filtered-Reactions.tbl (DriesClose/Validation-PaRMMoSaHN): UDP-N-acetyl-alpha-D-mannosaminouronate biosynthesis
Organism: an organism or community that the file does not name
3 reactions and 1 gene.

1. UDP-N-acetyl-D-glucosamine 2-epimerase (rxn00292_c0), EC 5.1.3.14
   H2O + UDP-N-acetylglucosamine -> UDP + N-Acetyl-D-mannosamine  (cytosol)
   Genes: NOEMGP_17140
   KEGG R00414; MetaNetX MNXR105025

2. UDP-N-acetyl-D-glucosamine 2-epimerase (rxn00297_c0), EC 5.1.3.14
   UDP-N-acetylglucosamine <-> UDP-N-acetyl-D-mannosamine  (cytosol)
   Genes: NOEMGP_17140
   MetaNetX MNXR105024

3. N-acetyl-D-mannosamine N-acetylmannosaminohydrolase (rxn01953_c0), EC 5.1.3.14
   H2O + UDP-N-acetyl-D-mannosamine -> UDP + N-Acetyl-D-mannosamine  (cytosol)
   Genes: NOEMGP_17140
   MetaNetX MNXR107680